One subsystem of KBase model GCF_000226295.1, a genome-scale metabolic model of Chloracidobacterium thermophilum B: 4 reactions and 4 genes.
The model file names no subsystems; reactions are grouped by the subsystem or pathway that their identifiers have in BiGG, VMH, KEGG or MetaCyc, so a group may be only a fragment of its pathway.

- NAD + Sorbitol 6-phosphate ⇌ NADH + H+ + D-fructose-6-phosphate in the cytosol. D-sorbitol-6-phosphate:NAD 2-oxidoreductase (EC 1.1.1.140), encoded by CABTHER_RS10835. KEGG R07133.
- GDP + D-Mannose1-phosphate ⇌ Phosphate + GDP-mannose in the cytosol. GDP:D-mannose-1-phosphate guanylyltransferase (EC 2.7.7.22), encoded by CABTHER_RS13785. KEGG R00883.
- GDP-mannose → H2O + GDP-4-dehydro-D-rhamnose in the cytosol. GDP-mannose 4,6-hydro-lyase (GDP-4-dehydro-6-deoxy-D-mannose-forming) (EC 4.2.1.47), encoded by CABTHER_RS10945. KEGG R00888.
- NADP + GDP-L-fucose ⇌ NADPH + H+ + GDP-4-dehydro-D-rhamnose in the cytosol. GDP-L-fucose:NADP+ 4-oxidoreductase (3,5-epimerizing) (EC 1.1.1.271), encoded by CABTHER_RS10950. KEGG R05692.

Genes: CABTHER_RS10945, CABTHER_RS10835, CABTHER_RS13785, CABTHER_RS10950

Subsystem: Fructose and mannose metabolism